A KEGG organism pathway
Organism: Cytobacillus oceanisediminis (Prokaryotes > Bacteria > Bacilli > Cytobacillus) (part 4 of 8)
Projected from a reference pathway through KEGG orthologs, so not all of it need apply to this organism.

[Reaction sequence 52]
2) O-Acetyl-L-serine + Hydrogen sulfide <=> L-Cysteine. O-Acetyl-L-serine + Hydrogen sulfide <=> L-Cysteine + Acetate (R00897, EC 2.5.1.47). Catalysed by cysteine synthase: A361_00445, A361_22610, A361_27830.

[Reaction sequence 53]
1) Acetyl-CoA <=> Acetyl phosphate. Acetyl-CoA + Orthophosphate <=> CoA + Acetyl phosphate (R00230, EC 2.3.1.8). Catalysed by phosphate acetyltransferase: eutD (A361_26265); putative phosphotransacetylase: A361_13785.
2) Acetyl phosphate <=> Acetate. ATP + Acetate <=> ADP + Acetyl phosphate (R00315, EC 2.7.2.1). Catalysed by acetate kinase: A361_22325.

[Reaction sequence 54]
1) UDP-glucose <=> UDP-glucuronate. UDP-glucose + H2O + 2 NAD+ <=> UDP-glucuronate + 2 NADH + 2 H+ (R00286, EC 1.1.1.22). Catalysed by UDPglucose 6-dehydrogenase: A361_15455, A361_24935.
2) UDP-glucuronate <=> UDP-D-galacturonate (R01385, EC 5.1.3.6). Catalysed by UDP-glucuronate 4-epimerase: A361_24945.

[Reaction sequence 55]
1) Uroporphyrinogen III <=> Precorrin 2. Reaction R03194 (A361_13650, A361_15100), as in step 6 of reaction sequence 19.
2) Precorrin 2 <=> Sirohydrochlorin. Reaction R03947 (A361_13640, A361_15105), as in step 7 of reaction sequence 19.
3) Sirohydrochlorin <=> Cobalt-sirohydrochlorin. Sirohydrochlorin + Cobalt ion <=> Cobalt-sirohydrochlorin + 2 H+ (R05807, EC 4.99.1.3). Catalysed by sirohydrochlorin cobaltochelatase: A361_15065.
4) Cobalt-sirohydrochlorin <=> Cobalt-factor III. Cobalt-sirohydrochlorin + S-Adenosyl-L-methionine <=> Cobalt-factor III + S-Adenosyl-L-homocysteine (R05808, EC 2.1.1.151). Catalysed by precorrin-2/cobalt-factor-2 C20-methyltransferase: A361_15125.
5) Cobalt-factor III <=> Cobalt-precorrin 4. S-Adenosyl-L-methionine + Cobalt-factor III + Reduced acceptor <=> S-Adenosyl-L-homocysteine + Cobalt-precorrin 4 + Acceptor (R11580, EC 2.1.1.272). Catalysed by cobalt-factor III methyltransferase: A361_15150.
6) Cobalt-precorrin 4 <=> Cobalt-precorrin 5A. Cobalt-precorrin 4 + S-Adenosyl-L-methionine <=> Cobalt-precorrin 5A + S-Adenosyl-L-homocysteine (R05810, EC 2.1.1.271). Catalysed by precorrin-4/cobalt-precorrin-4 C11-methyltransferase: A361_15120.
7) Cobalt-precorrin 5A <=> Cobalt-precorrin 5B. Cobalt-precorrin 5A + H2O <=> Cobalt-precorrin 5B + Acetaldehyde (R07772, EC 3.7.1.12). Catalysed by cobalt-precorrin 5A hydrolase: A361_15115.
8) Cobalt-precorrin 5B <=> Cobalt-precorrin 6. Cobalt-precorrin 5B + S-Adenosyl-L-methionine <=> Cobalt-precorrin 6 + S-Adenosyl-L-homocysteine (R07773, EC 2.1.1.195). Catalysed by cobalt-precorrin-5B (C1)-methyltransferase: A361_15135.
9) Cobalt-precorrin 6 <=> Cobalt-dihydro-precorrin 6. Cobalt-precorrin 6 + NADH + H+ <=> Cobalt-dihydro-precorrin 6 + NAD+ (R05812, EC 1.3.1.106). Catalysed by precorrin-6A/cobalt-precorrin-6A reductase: A361_15145.
10) Cobalt-dihydro-precorrin 6 <=> Cobalt-precorrin 7. Cobalt-dihydro-precorrin 6 + S-Adenosyl-L-methionine <=> Cobalt-precorrin 7 + S-Adenosyl-L-homocysteine + CO2 (R07774, EC 2.1.1.196). Catalysed by precorrin-6B C5,15-methyltransferase / cobalt-precorrin-6B C5,C15-methyltransferase: A361_15130.
11) Cobalt-precorrin 7 <=> Cobalt-precorrin 8. Cobalt-precorrin 7 + S-Adenosyl-L-methionine <=> Cobalt-precorrin 8 + S-Adenosyl-L-homocysteine (R07775, EC 2.1.1.289). Catalysed by precorrin-6B C5,15-methyltransferase / cobalt-precorrin-6B C5,C15-methyltransferase: A361_15130.
12) Cobalt-precorrin 8 <=> Cobyrinate (R05814, EC 5.4.99.60). Catalysed by precorrin-8X/cobalt-precorrin-8 methylmutase: A361_15140.
13) Cobyrinate <=> Cob(II)yrinate a,c diamide. Cobyrinate + 2 L-Glutamine + 2 ATP + 2 H2O <=> Cob(II)yrinate a,c diamide + 2 L-Glutamate + 2 ADP + 2 Orthophosphate (R05815, EC 6.3.5.11). Catalysed by cobyrinic acid a,c-diamide synthase: A361_15110.

[Reaction sequence 56]
1) L-Glutamate <=> L-Glutamyl-tRNA(Glu). tRNA(Glu) + L-Glutamate + ATP <=> L-Glutamyl-tRNA(Glu) + Diphosphate + AMP (R05578, EC 6.1.1.24). Catalysed by nondiscriminating glutamyl-tRNA synthetase: A361_00620.
2) L-Glutamyl-tRNA(Glu) <=> (S)-4-Amino-5-oxopentanoate. Reaction R04109 (A361_21790), as in step 1 of reaction sequence 17.
3) (S)-4-Amino-5-oxopentanoate <=> 5-Aminolevulinate. Reaction R02272 (A361_06165, A361_21765), as in step 2 of reaction sequence 17.
4) 5-Aminolevulinate <=> Porphobilinogen. Reaction R00036 (A361_21770), as in step 3 of reaction sequence 17.
5) Porphobilinogen <=> Hydroxymethylbilane. Reaction R00084 (A361_21780), as in step 4 of reaction sequence 17.
6) Hydroxymethylbilane <=> Uroporphyrinogen III. Reaction R03165 (A361_11570, A361_21775), as in step 5 of reaction sequence 17.
7) Uroporphyrinogen III <=> Coproporphyrinogen III. Reaction R03197 (A361_07045), as in step 6 of reaction sequence 17.
8) Coproporphyrinogen III <=> Protoporphyrinogen IX. Coproporphyrinogen III + 2 S-Adenosyl-L-methionine <=> Protoporphyrinogen IX + 2 CO2 + 2 L-Methionine + 2 5'-Deoxyadenosine (R06895, EC 1.3.98.3). Catalysed by oxygen-independent coproporphyrinogen III oxidase: A361_06880, A361_21200.
9) Protoporphyrinogen IX <=> Protoporphyrin. Protoporphyrinogen IX + 3 Oxygen <=> Protoporphyrin + 3 Hydrogen peroxide (R03222, EC 1.3.3.4). Catalysed by protoporphyrinogen/coproporphyrinogen III oxidase: A361_05835, A361_07055.
10) Protoporphyrin <=> Heme. Protoporphyrin + Fe2+ <=> Heme + 2 H+ (R00310, EC 4.98.1.1). Catalysed by protoporphyrin/coproporphyrin ferrochelatase: A361_07050.

[Reaction sequence 57 (genes listed for only part of it)]
1) L-Aspartate <=> 4-Phospho-L-aspartate. Reaction R00480 (A361_02195, A361_09990, A361_21955), as in step 1 of reaction sequence 11.
2) 4-Phospho-L-aspartate <=> L-Aspartate 4-semialdehyde. Reaction R02291 (A361_09985), as in step 2 of reaction sequence 11.
3) L-Aspartate 4-semialdehyde <=> (2S,4S)-4-Hydroxy-2,3,4,5-tetrahydrodipicolinate. Reaction R10147 (A361_09995, A361_24310), as in step 3 of reaction sequence 11.
4) (2S,4S)-4-Hydroxy-2,3,4,5-tetrahydrodipicolinate <=> 2,3,4,5-Tetrahydrodipicolinate. Reaction R04198 (A361_19345), as in step 4 of reaction sequence 11. Alternatively: Reaction R04199 (A361_19345), as in step 4 of reaction sequence 11.
5) 2,3,4,5-Tetrahydrodipicolinate <=> N-Succinyl-2-L-amino-6-oxoheptanedioate. Reaction R04365. No gene is listed for this step.
6) N-Succinyl-2-L-amino-6-oxoheptanedioate <=> N-Succinyl-LL-2,6-diaminoheptanedioate. N-Succinyl-LL-2,6-diaminoheptanedioate + 2-Oxoglutarate <=> N-Succinyl-2-L-amino-6-oxoheptanedioate + L-Glutamate (R04475, EC 2.6.1.17). Catalysed by acetylornithine/N-succinyldiaminopimelate aminotransferase: A361_07410.
7) N-Succinyl-LL-2,6-diaminoheptanedioate <=> LL-2,6-Diaminoheptanedioate. N-Succinyl-LL-2,6-diaminoheptanedioate + H2O <=> Succinate + LL-2,6-Diaminoheptanedioate (R02734, EC 3.5.1.18). Catalysed by succinyl-diaminopimelate desuccinylase: A361_06045, A361_12440, A361_22620.
8) LL-2,6-Diaminoheptanedioate <=> meso-2,6-Diaminoheptanedioate. Reaction R02735 (A361_18420), as in step 8 of reaction sequence 11.
9) meso-2,6-Diaminoheptanedioate <=> L-Lysine. Reaction R00451 (A361_19790), as in step 9 of reaction sequence 11.

[Reaction sequence 58 (genes listed for only part of it)]
1) Cob(II)yrinate a,c diamide <=> Adenosyl cobyrinate a,c diamide. 2 ATP + 2 Cob(II)yrinate a,c diamide + [Reduced NADPH---hemoprotein reductase] <=> 2 Triphosphate + 2 Adenosyl cobyrinate a,c diamide + [Oxidized NADPH---hemoprotein reductase] (R12184, EC 2.5.1.17). Catalysed by cob(I)alamin adenosyltransferase: A361_01335, A361_06200; cob(I)alamin adenosyltransferase: A361_15090.
2) Adenosyl cobyrinate a,c diamide <=> Adenosyl cobyrinate hexaamide. Adenosyl cobyrinate a,c diamide + 4 L-Glutamine + 4 ATP + 4 H2O <=> Adenosyl cobyrinate hexaamide + 4 L-Glutamate + 4 Orthophosphate + 4 ADP (R05225, EC 6.3.5.10). Catalysed by adenosylcobyric acid synthase: A361_01315.
3) Adenosyl cobyrinate hexaamide <=> Adenosyl cobinamide. ATP + Adenosyl cobyrinate hexaamide + (R)-1-Aminopropan-2-ol <=> ADP + Orthophosphate + Adenosyl cobinamide (R07302, EC 6.3.1.10). Catalysed by adenosylcobinamide-phosphate synthase: A361_01300.
4) Adenosyl cobinamide <=> Adenosyl cobinamide phosphate. Adenosyl cobinamide + ATP <=> Adenosyl cobinamide phosphate + ADP (R05221, EC 2.7.1.156). Catalysed by adenosylcobinamide kinase / adenosylcobinamide-phosphate guanylyltransferase: A361_01310. Alternatively: Adenosyl cobinamide + GTP <=> Adenosyl cobinamide phosphate + GDP (R06558, EC 2.7.1.156). Catalysed by adenosylcobinamide kinase / adenosylcobinamide-phosphate guanylyltransferase: A361_01310.
  Alternative to steps 3-4: Adenosyl cobyrinate hexaamide <=> Adenosyl cobinamide phosphate. Adenosyl cobyrinate hexaamide + D-1-Aminopropan-2-ol O-phosphate + ATP <=> Adenosyl cobinamide phosphate + ADP + Orthophosphate (R06529, EC 6.3.1.10). Catalysed by adenosylcobinamide-phosphate synthase: A361_01300.
5) Adenosyl cobinamide phosphate <=> Adenosine-GDP-cobinamide. Adenosyl cobinamide phosphate + GTP <=> Adenosine-GDP-cobinamide + Diphosphate (R05222, EC 2.7.7.62). Catalysed by adenosylcobinamide kinase / adenosylcobinamide-phosphate guanylyltransferase: A361_01310.
6) New starting compound: Dimethylbenzimidazole <=> N1-(5-Phospho-alpha-D-ribosyl)-5,6-dimethylbenzimidazole. Reaction R04148. No gene is listed for this step.
7) N1-(5-Phospho-alpha-D-ribosyl)-5,6-dimethylbenzimidazole <=> alpha-Ribazole. N1-(5-Phospho-alpha-D-ribosyl)-5,6-dimethylbenzimidazole + H2O <=> alpha-Ribazole + Orthophosphate (R04594, EC 3.1.3.73). Catalysed by alpha-ribazole phosphatase: A361_01325.
8) Adenosine-GDP-cobinamide + alpha-Ribazole <=> Cobamide coenzyme. Cobamide coenzyme + GMP <=> Adenosine-GDP-cobinamide + alpha-Ribazole (R05223, EC 2.7.8.26). Catalysed by adenosylcobinamide-GDP ribazoletransferase: A361_01320.

[Reaction sequence 59 (genes listed for only part of it)]
1) Malonyl-[acyl-carrier protein] <=> Malonyl-[acp] methyl ester. Reaction R09543. No gene is listed for this step.
2) Malonyl-[acp] methyl ester <=> 3-Ketoglutaryl-[acp] methyl ester. Malonyl-[acp] methyl ester + Malonyl-[acyl-carrier protein] <=> 3-Ketoglutaryl-[acp] methyl ester + CO2 + Acyl-carrier protein (R10115, EC 2.3.1.179). Catalysed by 3-oxoacyl-[acyl-carrier-protein] synthase II: A361_07490.
3) 3-Ketoglutaryl-[acp] methyl ester <=> 3-Hydroxyglutaryl-[acp] methyl ester. 3-Ketoglutaryl-[acp] methyl ester + NADPH + H+ <=> 3-Hydroxyglutaryl-[acp] methyl ester + NADP+ (R10116, EC 1.1.1.100). Catalysed by 3-oxoacyl-[acyl-carrier protein] reductase: A361_07170, A361_09500, fabG, A361_11695, A361_13865, A361_25085.
4) 3-Hydroxyglutaryl-[acp] methyl ester <=> Enoylglutaryl-[acp] methyl ester. 3-Hydroxyglutaryl-[acp] methyl ester <=> Enoylglutaryl-[acp] methyl ester + H2O (R10117, EC 4.2.1.59). Catalysed by 3-hydroxyacyl-[acyl-carrier-protein] dehydratase: A361_25630.
5) Enoylglutaryl-[acp] methyl ester <=> Glutaryl-[acp] methyl ester. Enoylglutaryl-[acp] methyl ester + NADPH + H+ <=> Glutaryl-[acp] methyl ester + NADP+ (R10118, EC 1.3.1.10). Catalysed by enoyl-[acyl-carrier protein] reductase I: A361_07650.
6) Glutaryl-[acp] methyl ester <=> 3-Ketopimeloyl-[acp] methyl ester. Glutaryl-[acp] methyl ester + Malonyl-[acyl-carrier protein] <=> 3-Ketopimeloyl-[acp] methyl ester + CO2 + Acyl-carrier protein (R10119, EC 2.3.1.179). Catalysed by 3-oxoacyl-[acyl-carrier-protein] synthase II: A361_07490.
7) 3-Ketopimeloyl-[acp] methyl ester <=> 3-Hydroxypimeloyl-[acp] methyl ester. 3-Ketopimeloyl-[acp] methyl ester + NADPH + H+ <=> 3-Hydroxypimeloyl-[acp] methyl ester + NADP+ (R10120, EC 1.1.1.100). Catalysed by 3-oxoacyl-[acyl-carrier protein] reductase: A361_07170, A361_09500, fabG, A361_11695, A361_13865, A361_25085.
8) 3-Hydroxypimeloyl-[acp] methyl ester <=> Enoylpimeloyl-[acp] methyl ester. 3-Hydroxypimeloyl-[acp] methyl ester <=> Enoylpimeloyl-[acp] methyl ester + H2O (R10121, EC 4.2.1.59). Catalysed by 3-hydroxyacyl-[acyl-carrier-protein] dehydratase: A361_25630.
9) Enoylpimeloyl-[acp] methyl ester <=> Pimeloyl-[acyl-carrier protein] methyl ester. Enoylpimeloyl-[acp] methyl ester + NADPH + H+ <=> Pimeloyl-[acyl-carrier protein] methyl ester + NADP+ (R10122, EC 1.3.1.10). Catalysed by enoyl-[acyl-carrier protein] reductase I: A361_07650.
10) Pimeloyl-[acyl-carrier protein] methyl ester <=> Pimeloyl-[acyl-carrier protein]. Reaction R09725. No gene is listed for this step.

[Reaction sequence 60 (genes listed for only part of it)]
1) Sulfur-carrier protein <=> Adenylyl-[sulfur-carrier protein]. Sulfur-carrier protein + ATP <=> Adenylyl-[sulfur-carrier protein] + Diphosphate (R07459, EC 2.7.7.73). Catalysed by sulfur carrier protein ThiS adenylyltransferase: A361_02680, A361_26315.
2) Adenylyl-[sulfur-carrier protein] <=> Thiocarboxy-[sulfur-carrier protein]. [Enzyme]-S-sulfanylcysteine + Adenylyl-[sulfur-carrier protein] + Reduced acceptor <=> AMP + Thiocarboxy-[sulfur-carrier protein] + [Enzyme]-cysteine + Acceptor (R07461, EC 2.8.1.4). Catalysed by tRNA uracil 4-sulfurtransferase: A361_22385.
3) New starting compound: Glycine <=> Iminoglycine. Glycine + Oxygen <=> Iminoglycine + Hydrogen peroxide (R07463, EC 1.4.3.19). Catalysed by glycine oxidase: A361_02665.
4) 1-Deoxy-D-xylulose 5-phosphate + Iminoglycine + Thiocarboxy-[sulfur-carrier protein] <=> 2-[(2R,5Z)-2-Carboxy-4-methylthiazol-5(2H)-ylidene]ethyl phosphate. 1-Deoxy-D-xylulose 5-phosphate + Iminoglycine + Thiocarboxy-[sulfur-carrier protein] <=> 2-[(2R,5Z)-2-Carboxy-4-methylthiazol-5(2H)-ylidene]ethyl phosphate + Sulfur-carrier protein + 2 H2O (R10247, EC 2.8.1.10). Catalysed by thiazole synthase: A361_02675.
5) 2-[(2R,5Z)-2-Carboxy-4-methylthiazol-5(2H)-ylidene]ethyl phosphate <=> 2-(2-Carboxy-4-methylthiazol-5-yl)ethyl phosphate (R09977, EC 5.3.99.10). Catalysed by thiazole tautomerase (transcriptional regulator TenI): A361_02660.
6) New starting compound: Aminoimidazole ribotide <=> 4-Amino-2-methyl-5-(phosphooxymethyl)pyrimidine. Aminoimidazole ribotide + S-Adenosyl-L-methionine <=> 4-Amino-2-methyl-5-(phosphooxymethyl)pyrimidine + 5'-Deoxyadenosine + L-Methionine + Formate + CO (R03472, EC 4.1.99.17). Catalysed by phosphomethylpyrimidine synthase: A361_02655.
7) 4-Amino-2-methyl-5-(phosphooxymethyl)pyrimidine <=> 4-Amino-5-hydroxymethyl-2-methylpyrimidine diphosphate. Reaction R04509 (A361_13355), as in step 3 of reaction sequence 44.
8) 4-Amino-5-hydroxymethyl-2-methylpyrimidine diphosphate + 2-(2-Carboxy-4-methylthiazol-5-yl)ethyl phosphate <=> Thiamin monophosphate. 4-Amino-5-hydroxymethyl-2-methylpyrimidine diphosphate + 2-(2-Carboxy-4-methylthiazol-5-yl)ethyl phosphate <=> Thiamin monophosphate + Diphosphate + CO2 (R10712, EC 2.5.1.3). Catalysed by thiamine-phosphate pyrophosphorylase: thiE.
9) Thiamin monophosphate <=> Thiamin diphosphate. Reaction R00617. No gene is listed for this step.

[Reaction sequence 61 (genes listed for only part of it)]
1) L-Leucine <=> 4-Methyl-2-oxopentanoate. L-Leucine + 2-Oxoglutarate <=> 4-Methyl-2-oxopentanoate + L-Glutamate (R01090, EC 2.6.1.42). Catalysed by branched-chain amino acid aminotransferase: A361_12620.
2) 4-Methyl-2-oxopentanoate + Enzyme N6-(lipoyl)lysine => [Dihydrolipoyllysine-residue (2-methylpropanoyl)transferase] S-(3-methylbutanoyl)dihydrolipoyllysine. 4-Methyl-2-oxopentanoate + Thiamin diphosphate <=> 3-Methyl-1-hydroxybutyl-ThPP + CO2 (R07601, EC 1.2.4.4). Catalysed by 2-oxoisovalerate dehydrogenase E1 component subunit alpha: A361_12120, A361_20105; 2-oxoisovalerate dehydrogenase E1 component subunit beta: A361_12125, A361_20100. Then: 3-Methyl-1-hydroxybutyl-ThPP + Enzyme N6-(lipoyl)lysine <=> [Dihydrolipoyllysine-residue (2-methylpropanoyl)transferase] S-(3-methylbutanoyl)dihydrolipoyllysine + Thiamin diphosphate (R07602, EC 1.2.4.4). Catalysed by 2-oxoisovalerate dehydrogenase E1 component subunit alpha: A361_12120, A361_20105; 2-oxoisovalerate dehydrogenase E1 component subunit beta: A361_12125, A361_20100.
3) [Dihydrolipoyllysine-residue (2-methylpropanoyl)transferase] S-(3-methylbutanoyl)dihydrolipoyllysine <=> 3-Methylbutanoyl-CoA + Enzyme N6-(dihydrolipoyl)lysine. 3-Methylbutanoyl-CoA + Enzyme N6-(dihydrolipoyl)lysine <=> CoA + [Dihydrolipoyllysine-residue (2-methylpropanoyl)transferase] S-(3-methylbutanoyl)dihydrolipoyllysine (R04097, EC 2.3.1.168). Catalysed by 2-oxoisovalerate dehydrogenase E2 component (dihydrolipoyl transacylase): A361_12130, A361_20095.
4) Enzyme N6-(dihydrolipoyl)lysine <=> Enzyme N6-(lipoyl)lysine. Reaction R07618 (A361_08805, A361_12135, acoL, A361_20110, A361_27855), as in step 6 of reaction sequence 3.
5) From the product of step 3: 3-Methylbutanoyl-CoA <=> 3-Methylcrotonyl-CoA. 3-Methylbutanoyl-CoA + FAD <=> 3-Methylcrotonyl-CoA + FADH2 (R04095, EC 1.3.8.7). Catalysed by acyl-CoA dehydrogenase: A361_13920, A361_17815.
6) 3-Methylcrotonyl-CoA <=> 3-Methylglutaconyl-CoA. Reaction R04138. No gene is listed for this step.
7) 3-Methylglutaconyl-CoA <=> (S)-3-Hydroxy-3-methylglutaryl-CoA. Reaction R02085. No gene is listed for this step.
8) (S)-3-Hydroxy-3-methylglutaryl-CoA <=> Acetoacetate. (S)-3-Hydroxy-3-methylglutaryl-CoA <=> Acetyl-CoA + Acetoacetate (R01360, EC 4.1.3.4). Catalysed by hydroxymethylglutaryl-CoA lyase: A361_13590, A361_19920.

[Reaction sequence 62 (genes listed for only part of it)]
1) Phenylacetic acid <=> Phenylacetyl-CoA. ATP + Phenylacetic acid + CoA <=> AMP + Diphosphate + Phenylacetyl-CoA (R02539, EC 6.2.1.30). Catalysed by phenylacetate-CoA ligase: A361_12025.
2) Phenylacetyl-CoA <=> 2-(1,2-Epoxy-1,2-dihydrophenyl)acetyl-CoA. Phenylacetyl-CoA + Oxygen + NADPH + H+ <=> 2-(1,2-Epoxy-1,2-dihydrophenyl)acetyl-CoA + H2O + NADP+ (R09838, EC 1.14.13.149). Catalysed by ring-1,2-phenylacetyl-CoA epoxidase subunit PaaA: paaA (A361_12030); ring-1,2-phenylacetyl-CoA epoxidase subunit PaaB: A361_12035; ring-1,2-phenylacetyl-CoA epoxidase subunit PaaC: A361_12040; ring-1,2-phenylacetyl-CoA epoxidase subunit PaaD: A361_12045.
3) 2-(1,2-Epoxy-1,2-dihydrophenyl)acetyl-CoA <=> 2-Oxepin-2(3H)-ylideneacetyl-CoA (R09837, EC 5.3.3.18). Catalysed by 2-(1,2-epoxy-1,2-dihydrophenyl)acetyl-CoA isomerase: A361_12060.
4) 2-Oxepin-2(3H)-ylideneacetyl-CoA <=> 3-Oxo-5,6-dehydrosuberyl-CoA semialdehyde. Reaction R09836. No gene is listed for this step.
5) 3-Oxo-5,6-dehydrosuberyl-CoA semialdehyde <=> 3-Oxo-5,6-dehydrosuberyl-CoA. Reaction R09820. No gene is listed for this step.
6) 3-Oxo-5,6-dehydrosuberyl-CoA <=> 5-Carboxy-2-pentenoyl-CoA. 3-Oxo-5,6-dehydrosuberyl-CoA + CoA <=> 5-Carboxy-2-pentenoyl-CoA + Acetyl-CoA (R09839, EC 2.3.1.223). Catalysed by 2-(1,2-epoxy-1,2-dihydrophenyl)acetyl-CoA isomerase: A361_12060.
7) 5-Carboxy-2-pentenoyl-CoA <=> (3S)-3-Hydroxyadipyl-CoA. 5-Carboxy-2-pentenoyl-CoA + H2O <=> (3S)-3-Hydroxyadipyl-CoA (R06942, EC 4.2.1.17). Catalysed by enoyl-CoA hydratase: A361_12055.
8) (3S)-3-Hydroxyadipyl-CoA <=> 3-Oxoadipyl-CoA. (3S)-3-Hydroxyadipyl-CoA + NAD+ <=> 3-Oxoadipyl-CoA + NADH + H+ (R06941, EC 1.1.1.157). Catalysed by 3-hydroxybutyryl-CoA dehydrogenase: A361_12065, A361_13900, A361_14590, A361_25120, A361_26155.
9) 3-Oxoadipyl-CoA <=> Succinyl-CoA. Succinyl-CoA + Acetyl-CoA <=> CoA + 3-Oxoadipyl-CoA (R00829, EC 2.3.1.16). Catalysed by acetyl-CoA acyltransferase: A361_17810, A361_23960.

[Reaction sequence 63 (genes listed for only part of it)]
1) Uroporphyrinogen III <=> Precorrin 2. Reaction R03194 (A361_13650, A361_15100), as in step 6 of reaction sequence 19.
2) Precorrin 2 <=> Precorrin 3A. S-Adenosyl-L-methionine + Precorrin 2 <=> S-Adenosyl-L-homocysteine + Precorrin 3A + H+ (R03948, EC 2.1.1.130). Catalysed by precorrin-2/cobalt-factor-2 C20-methyltransferase: A361_15125.
3) Precorrin 3A <=> Precorrin 3B. Reaction R05217. No gene is listed for this step.
4) Precorrin 3B <=> Precorrin 4. Reaction R05180. No gene is listed for this step.
5) Precorrin 4 <=> Precorrin 5. S-Adenosyl-L-methionine + Precorrin 4 <=> S-Adenosyl-L-homocysteine + Precorrin 5 (R05181, EC 2.1.1.133). Catalysed by precorrin-4/cobalt-precorrin-4 C11-methyltransferase: A361_15120.
6) Precorrin 5 <=> Precorrin 6X. Reaction R05219. No gene is listed for this step.
7) Precorrin 6X <=> Precorrin 6Y. Precorrin 6Y + NADP+ <=> Precorrin 6X + NADPH + H+ (R05150, EC 1.3.1.54). Catalysed by precorrin-6A/cobalt-precorrin-6A reductase: A361_15145.
8) Precorrin 6Y <=> Precorrin 8X. 2 S-Adenosyl-L-methionine + Precorrin 6Y <=> 2 S-Adenosyl-L-homocysteine + Precorrin 8X + CO2 (R05149, EC 2.1.1.132). Catalysed by precorrin-6B C5,15-methyltransferase / cobalt-precorrin-6B C5,C15-methyltransferase: A361_15130.
9) Precorrin 8X <=> Hydrogenobyrinate (R05177, EC 5.4.99.61). Catalysed by precorrin-8X/cobalt-precorrin-8 methylmutase: A361_15140.
10) Hydrogenobyrinate <=> Hydrogenobyrinate a,c diamide. Hydrogenobyrinate + 2 L-Glutamine + 2 ATP + 2 H2O <=> Hydrogenobyrinate a,c diamide + 2 Orthophosphate + 2 L-Glutamate + 2 ADP (R05224, EC 6.3.5.9). Catalysed by cobyrinic acid a,c-diamide synthase: A361_15110.
11) Hydrogenobyrinate a,c diamide <=> Cob(II)yrinate a,c diamide. Reaction R05227. No gene is listed for this step.

[Reaction sequence 64 (genes listed for only part of it)]
1) Oxaloacetate + Propanoyl-CoA <=> 2-Methylcitrate. 2-Methylcitrate + CoA <=> Propanoyl-CoA + Oxaloacetate + H2O (R00931, EC 2.3.3.5). Catalysed by 2-methylcitrate synthase: A361_22185.
2) 2-Methylcitrate <=> 2-Methyl-trans-aconitate. Reaction R11263. No gene is listed for this step.
3) 2-Methyl-trans-aconitate <=> (Z)-But-2-ene-1,2,3-tricarboxylate. Reaction R11264. No gene is listed for this step.
4) (Z)-But-2-ene-1,2,3-tricarboxylate <=> (2S,3R)-3-Hydroxybutane-1,2,3-tricarboxylate. (2S,3R)-3-Hydroxybutane-1,2,3-tricarboxylate <=> (Z)-But-2-ene-1,2,3-tricarboxylate + H2O (R04425, EC 4.2.1.99). Catalysed by aconitate hydratase A / 2-methylisocitrate dehydratase: A361_12235.
5) (2S,3R)-3-Hydroxybutane-1,2,3-tricarboxylate <=> Succinate. (2S,3R)-3-Hydroxybutane-1,2,3-tricarboxylate <=> Pyruvate + Succinate (R00409, EC 4.1.3.30). Catalysed by isocitrate/methylisocitrate lyase: A361_01965.
6) Succinate <=> Fumarate. Reaction R02164 (sdhA, sdhB, A361_21945), as in step 8 of reaction sequence 3.
7) Fumarate <=> (S)-Malate. Reaction R01082 (A361_05760, A361_06775), as in step 9 of reaction sequence 3.
8) (S)-Malate <=> Oxaloacetate. Reaction R00342 (A361_13765, A361_22175), as in step 10 of reaction sequence 3. Alternatively: Reaction R00361 (A361_26585), as in step 10 of reaction sequence 3.

[Reaction sequence 65]
1) L-Glutamine <=> Carbamoyl phosphate. 2 ATP + L-Glutamine + HCO3- + H2O <=> 2 ADP + Orthophosphate + L-Glutamate + Carbamoyl phosphate (R00575, EC 6.3.5.5). Catalysed by carbamoyl-phosphate synthase large subunit: A361_07420, A361_09350; carbamoyl-phosphate synthase small subunit: A361_07415, A361_09345.
2) Carbamoyl phosphate <=> N-Carbamoyl-L-aspartate. Carbamoyl phosphate + L-Aspartate <=> Orthophosphate + N-Carbamoyl-L-aspartate (R01397, EC 2.1.3.2). Catalysed by aspartate carbamoyltransferase catalytic subunit: A361_09335.
3) N-Carbamoyl-L-aspartate <=> (S)-Dihydroorotate. (S)-Dihydroorotate + H2O <=> N-Carbamoyl-L-aspartate (R01993, EC 3.5.2.3). Catalysed by dihydroorotase: A361_09340.
4) (S)-Dihydroorotate <=> Orotate. (S)-Dihydroorotate + NAD+ <=> Orotate + H+ + NADH (R01869, EC 1.3.1.14). Catalysed by dihydroorotate dehydrogenase electron transfer subunit: A361_09355; dihydroorotate dehydrogenase (NAD+) catalytic subunit: A361_09360.
5) Orotate + 5-Phospho-alpha-D-ribose 1-diphosphate <=> Orotidine 5'-phosphate. Orotidine 5'-phosphate + Diphosphate <=> Orotate + 5-Phospho-alpha-D-ribose 1-diphosphate (R01870, EC 2.4.2.10). Catalysed by orotate phosphoribosyltransferase: A361_09370.
6) Orotidine 5'-phosphate <=> UMP. Orotidine 5'-phosphate <=> UMP + CO2 (R00965, EC 4.1.1.23). Catalysed by orotidine-5'-phosphate decarboxylase: A361_09365.

[Reaction sequence 66 (genes listed for only part of it)]
1) AMP <=> IMP. Reaction R00181. No gene is listed for this step.
2) IMP <=> Inosine. IMP + H2O <=> Inosine + Orthophosphate (R01126, EC 3.1.3.5). Catalysed by 5'-nucleotidase: A361_02645; 2',3'-cyclic-nucleotide 2'-phosphodiesterase / 3'-nucleotidase / 5'-nucleotidase: A361_05190.
3) From the substrate of step 1: AMP <=> Adenosine. AMP + H2O <=> Adenosine + Orthophosphate (R00183, EC 3.1.3.5). Catalysed by 5'-nucleotidase: A361_02645; 2',3'-cyclic-nucleotide 2'-phosphodiesterase / 3'-nucleotidase / 5'-nucleotidase: A361_05190.
4) Adenosine <=> Inosine. Adenosine + H2O <=> Inosine + Ammonia (R01560, EC 3.5.4.4). Catalysed by adenosine deaminase: A361_11050; purine-nucleoside/S-methyl-5'-thioadenosine phosphorylase / adenosine deaminase: A361_09270.
5) Inosine <=> Hypoxanthine. Inosine + Orthophosphate <=> Hypoxanthine + alpha-D-Ribose 1-phosphate (R01863, EC 2.4.2.1). Catalysed by purine-nucleoside phosphorylase: A361_19840; purine-nucleoside phosphorylase: A361_18630; purine-nucleoside/S-methyl-5'-thioadenosine phosphorylase / adenosine deaminase: A361_09270.
6) Hypoxanthine <=> Xanthine. Hypoxanthine + NAD+ + H2O <=> Xanthine + NADH + H+ (R01768, EC 1.17.1.4). Catalysed by xanthine dehydrogenase molybdenum-binding subunit: A361_12345.
7) Xanthine <=> Urate. Xanthine + NAD+ + H2O <=> Urate + NADH + H+ (R02103, EC 1.17.1.4). Catalysed by xanthine dehydrogenase molybdenum-binding subunit: A361_12345.

[Reaction sequence 67 (genes listed for only part of it)]
1) L-Tryptophan <=> L-Formylkynurenine. L-Tryptophan + Oxygen <=> L-Formylkynurenine (R00678, EC 1.13.11.11). Catalysed by tryptophan 2,3-dioxygenase: A361_04625.
2) L-Formylkynurenine <=> L-Kynurenine. L-Formylkynurenine + H2O <=> Formate + L-Kynurenine (R01959, EC 3.5.1.9). Catalysed by arylformamidase: A361_04620.
3) L-Kynurenine <=> 3-Hydroxy-L-kynurenine. Reaction R01960. No gene is listed for this step.
4) 3-Hydroxy-L-kynurenine <=> 3-Hydroxyanthranilate. 3-Hydroxy-L-kynurenine + H2O <=> 3-Hydroxyanthranilate + L-Alanine (R02668, EC 3.7.1.3). Catalysed by kynureninase: A361_04615.
5) 3-Hydroxyanthranilate <=> 2-Amino-3-carboxymuconate semialdehyde. Reaction R02665. No gene is listed for this step.
6) 2-Amino-3-carboxymuconate semialdehyde <=> Quinolinate. Quinolinate + H2O <=> 2-Amino-3-carboxymuconate semialdehyde (R04293). Non-enzymatic.
7) Quinolinate <=> Nicotinate D-ribonucleotide. Reaction R03348 (A361_21615), as in step 3 of reaction sequence 22.
8) Nicotinate D-ribonucleotide <=> Deamino-NAD+. Reaction R03005 (A361_21275, A361_11045), as in step 4 of reaction sequence 22.
9) Deamino-NAD+ <=> NAD+. Reaction R00189 (A361_12985), as in step 5 of reaction sequence 22.

[Reaction sequence 68 (genes listed for only part of it)]
1) D-Gluconic acid <=> 2-Dehydro-3-deoxy-D-gluconate. Reaction R01538. No gene is listed for this step.
2) 2-Dehydro-3-deoxy-D-gluconate <=> 2-Dehydro-3-deoxy-6-phospho-D-gluconate. ATP + 2-Dehydro-3-deoxy-D-gluconate <=> ADP + 2-Dehydro-3-deoxy-6-phospho-D-gluconate (R01541, EC 2.7.1.45). Catalysed by 2-dehydro-3-deoxygluconokinase: A361_26110.
3) 2-Dehydro-3-deoxy-6-phospho-D-gluconate <=> D-Glyceraldehyde 3-phosphate + Pyruvate (R05605, EC 4.1.2.14). Catalysed by 2-dehydro-3-deoxyphosphogluconate aldolase / (4S)-4-hydroxy-2-oxoglutarate aldolase: A361_26075.
4) D-Glyceraldehyde 3-phosphate <=> 3-Phospho-D-glyceroyl phosphate. Reaction R01061 (A361_24230, A361_22125), as in step 6 of reaction sequence 9. Alternatively: Reaction R01063 (A361_22125), as in step 6 of reaction sequence 9.
5) 3-Phospho-D-glyceroyl phosphate <=> 3-Phospho-D-glycerate. Reaction R01512 (pgk), as in step 7 of reaction sequence 9.

[Reaction sequence 69 (genes listed for only part of it)]
1) L-Methionine <=> S-Adenosyl-L-methionine. Reaction R00177 (A361_22755), as in step 1 of reaction sequence 8.
2) S-Adenosyl-L-methionine <=> S-Adenosyl-L-homocysteine (R10404, EC 2.1.1.-). Catalysed by putative AdoMet-dependent methyltransferase: A361_02825.
3) S-Adenosyl-L-homocysteine <=> S-Ribosyl-L-homocysteine. S-Adenosyl-L-homocysteine + H2O <=> S-Ribosyl-L-homocysteine + Adenine (R00194, EC 3.2.2.9). Catalysed by adenosylhomocysteine nucleosidase: A361_17180, A361_21335.
4) S-Ribosyl-L-homocysteine <=> L-Homocysteine. S-Ribosyl-L-homocysteine <=> (S)-4,5-Dihydroxypentane-2,3-dione + L-Homocysteine (R01291, EC 4.4.1.21). Catalysed by S-ribosylhomocysteine lyase: A361_22830.
5) L-Homocysteine <=> L-Cystathionine. Reaction R10305. No gene is listed for this step.
6) L-Cystathionine <=> L-Cysteine. L-Cystathionine + H2O <=> L-Cysteine + Ammonia + 2-Oxobutanoate (R01001, EC 4.4.1.1). Catalysed by cystathionine gamma-lyase / homocysteine desulfhydrase: A361_02835.

[Reaction sequence 70 (genes listed for only part of it)]
1) UDP <=> dUDP. Reaction R02018 (A361_18270, A361_20300, A361_18265), as in step 7 of reaction sequence 18.
2) dUDP <=> dUTP. Reaction R02331 (A361_19465), as in step 8 of reaction sequence 18.
3) dUTP <=> dUMP. Reaction R02100. No gene is listed for this step.
4) dUMP <=> dTMP. dUMP + 5,10-Methylenetetrahydrofolate <=> Dihydrofolate + dTMP (R02101, EC 2.1.1.45). Catalysed by thymidylate synthase: A361_18830.
5) dTMP <=> dTDP. ATP + dTMP <=> ADP + dTDP (R02094, EC 2.7.4.9). Catalysed by dTMP kinase: A361_00205.
6) dTDP <=> dTTP. ATP + dTDP <=> ADP + dTTP (R02093, EC 2.7.4.6). Catalysed by nucleoside-diphosphate kinase: A361_19465.

[Reaction sequence 71 (genes listed for only part of it)]
1) L-Tyrosine <=> 3-(4-Hydroxyphenyl)pyruvate. L-Tyrosine + 2-Oxoglutarate <=> 3-(4-Hydroxyphenyl)pyruvate + L-Glutamate (R00734, EC 2.6.1.1, 2.6.1.9). Catalysed by aspartate aminotransferase: A361_19285; histidinol-phosphate aminotransferase: A361_12145, A361_19440. Alternatively: L-Tyrosine + H2O + Oxygen <=> 3-(4-Hydroxyphenyl)pyruvate + Ammonia + Hydrogen peroxide (R00729, EC 1.4.3.2). Catalysed by L-amino-acid oxidase: A361_16545, A361_17005.
2) 3-(4-Hydroxyphenyl)pyruvate <=> Homogentisate. 3-(4-Hydroxyphenyl)pyruvate + Oxygen <=> Homogentisate + CO2 (R02521, EC 1.13.11.27). Catalysed by 4-hydroxyphenylpyruvate dioxygenase: A361_12140.
3) Homogentisate <=> 4-Maleylacetoacetate. Homogentisate + Oxygen <=> 4-Maleylacetoacetate (R02519, EC 1.13.11.5). Catalysed by homogentisate 1,2-dioxygenase: A361_12160.
4) 4-Maleylacetoacetate <=> 4-Fumarylacetoacetate. Reaction R03181. No gene is listed for this step.
5) 4-Fumarylacetoacetate <=> Acetoacetate + Fumarate. Reaction R01364. No gene is listed for this step.

[Reaction sequence 72]
1) GMP <=> Guanosine. GMP + H2O <=> Guanosine + Orthophosphate (R01227, EC 3.1.3.5). Catalysed by 5'-nucleotidase: A361_02645; 2',3'-cyclic-nucleotide 2'-phosphodiesterase / 3'-nucleotidase / 5'-nucleotidase: A361_05190.
2) Guanosine <=> Guanine. Guanosine + Orthophosphate <=> Guanine + alpha-D-Ribose 1-phosphate (R02147, EC 2.4.2.1). Catalysed by purine-nucleoside phosphorylase: A361_19840; purine-nucleoside phosphorylase: A361_18630; purine-nucleoside/S-methyl-5'-thioadenosine phosphorylase / adenosine deaminase: A361_09270.
3) Guanine <=> Xanthine. Guanine + H2O <=> Xanthine + Ammonia (R01676, EC 3.5.4.3). Catalysed by guanine deaminase: A361_16965, A361_26730.
4) Xanthine <=> Urate. Reaction R02103 (A361_12345), as in step 7 of reaction sequence 66.

[Reaction sequence 73]
1) Chorismate <=> Prephenate (R01715, EC 5.4.99.5). Catalysed by chorismate mutase: A361_19445; chorismate mutase: A361_21640; 3-deoxy-7-phosphoheptulonate synthase / chorismate mutase: A361_22480.
2) Prephenate <=> Phenylpyruvate. Prephenate <=> Phenylpyruvate + H2O + CO2 (R01373, EC 4.2.1.51). Catalysed by prephenate dehydratase: A361_21635.

This pathway is Metabolic pathways - Cytobacillus oceanisediminis.
KEGG pathway bon01100
